B_producta (DriesClose/Validation-PaRMMoSaHN): methylaspartate cycle
Organism: an organism or community that the file does not name
29 reactions and 11 genes.

- L-threo-3-Methylaspartate ⇌ L-Glutamate in the cytosol. L-threo-3-Methylaspartate carboxy-aminomethylmutase (EC 5.4.99.1), encoded by OCPOBL_11330 and OCPOBL_11340.
- H2O + NAD + L-Glutamate ⇌ H+ + NH3 + NADH + 2-Oxoglutarate in the cytosol. L-Glutamate:NAD+ oxidoreductase (deaminating) (EC 1.4.1.3), encoded by OCPOBL_28520.
- H2O + Acetyl-CoA + Oxaloacetate → H+ + CoA + Citrate in the cytosol. acetyl-CoA:oxaloacetate C-acetyltransferase (thioester-hydrolysing) (EC 2.3.3.3, 2.3.3.16, 2.3.3.1, 4.1.3.7), encoded by OCPOBL_08480.
- Citrate ⇌ Isocitrate in the cytosol. citrate hydroxymutase (EC 4.2.1.3, 4.2.1.4), encoded by OCPOBL_16570.
- NADP + Isocitrate → CO2 + 2-Oxoglutarate + NADPH in the cytosol. Isocitrate:NADP+ oxidoreductase (decarboxylating) (EC 1.1.1.42), encoded by OCPOBL_08470.
- NADP + Isocitrate ⇌ H+ + NADPH + Oxalosuccinate in the cytosol. Isocitrate:NADP+ oxidoreductase (decarboxylating) (EC 1.1.1.42), encoded by OCPOBL_08470.
- H+ + Oxalosuccinate → CO2 + 2-Oxoglutarate in the cytosol. oxalosuccinate carboxy-lyase (2-oxoglutarate-forming) (EC 1.1.1.42), encoded by OCPOBL_08470.
- NADP + D-threo-Isocitric acid ⇌ H+ + NADPH + Oxalosuccinate in the cytosol. Isocitrate:NADP+ oxidoreductase (EC 1.1.1.42), encoded by OCPOBL_08470.
- NADP + D-erythro-Isocitric acid ⇌ H+ + NADPH + Oxalosuccinate in the cytosol. Isocitrate:NADP+ oxidoreductase (EC 1.1.1.42), encoded by OCPOBL_08470.
- Isocitrate ⇌ H2O + cis-Aconitate in the cytosol. isocitrate hydro-lyase (cis-aconitate-forming) (EC 4.2.1.3, 4.2.1.4), encoded by OCPOBL_16570.
- Citrate ⇌ H2O + cis-Aconitate in the cytosol. citrate hydro-lyase (cis-aconitate-forming) (EC 4.2.1.3, 4.2.1.4), encoded by OCPOBL_16570.
- D-threo-Isocitric acid ⇌ H2O + cis-Aconitate in the cytosol. isocitrate hydro-lyase (cis-aconitate-forming) (EC 4.2.1.3, 4.2.1.4), encoded by OCPOBL_16570.
- D-erythro-Isocitric acid ⇌ H2O + cis-Aconitate in the cytosol. isocitrate hydro-lyase (cis-aconitate-forming) (EC 4.2.1.3, 4.2.1.4), encoded by OCPOBL_16570.
- Citrate ⇌ D-threo-Isocitric acid in the cytosol. citrate hydroxymutase (EC 4.2.1.3, 4.2.1.4), encoded by OCPOBL_16570.
- NADP + D-threo-Isocitric acid → CO2 + 2-Oxoglutarate + NADPH in the cytosol. Isocitrate:NADP+ oxidoreductase (decarboxylating) (EC 1.1.1.42), encoded by OCPOBL_08470.
- Citrate ⇌ D-erythro-Isocitric acid in the cytosol. citrate hydroxymutase (EC 4.2.1.3, 4.2.1.4), encoded by OCPOBL_16570.
- NADP + D-erythro-Isocitric acid → CO2 + 2-Oxoglutarate + NADPH in the cytosol. Isocitrate:NADP+ oxidoreductase (decarboxylating) (EC 1.1.1.42), encoded by OCPOBL_08470.
- L-Malate ⇌ H2O + Fumarate in the cytosol. (S)-malate hydro-lyase (fumarate-forming) (EC 4.2.1.2), encoded by OCPOBL_10285.
- Fumarate + Menaquinol 8 → Succinate + Menaquinone 8 in the cytosol. fumarate reductase (EC 1.3.5.1), encoded by OCPOBL_18900.
- ATP + CoA + Succinate ⇌ Phosphate + ADP + Succinyl-CoA in the cytosol. Succinate:CoA ligase (ADP-forming) (EC 6.2.1.5), no gene assigned.
- Succinate + Ubiquinone-8 → Fumarate + Ubiquinol-8 in the cytosol. fumarate reductase complex (i.e. FRD, involved in anaerobic respiration, repressed in aerobic respiration) (EC 1.3.5.1), encoded by OCPOBL_14035.
- Fumarate + 2-Demethylmenaquinol 8 → Succinate + 2-Demethylmenaquinone 8 in the cytosol. fumarate reductase (EC 1.3.5.1), encoded by OCPOBL_18900.
- Succinate + Ubiquinone-6 → Fumarate + Ubiquinol-6 in the cytosol. Succinic dehydrogenase (EC 1.3.5.1), encoded by OCPOBL_14035.
- Fumarate [cytosol] + mql7 [extracellular space] ⇌ Succinate [cytosol] + Menaquinone 7 [extracellular space]. succinate dehydrogenase (menaquinol 7:0 proton) (EC 1.3.5.1), encoded by OCPOBL_18900.
- Fumarate [cytosol] + methymenaquinol 7 [extracellular space] → Succinate [cytosol] + methylmenaquinone 7 [extracellular space]. succinate dehydrogenase (methylmenaquinol 7: 0proton) (EC 1.3.5.1), encoded by OCPOBL_18900.
- ATP + H2CO3 + Propionyl-CoA → Phosphate + H+ + ADP + D-methylmalonyl-CoA in the cytosol. Propanoyl-CoA:carbon-dioxide ligase (ADP-forming) (EC 6.4.1.3), encoded by OCPOBL_06145.
- H+ + ATP + CoA + Itaconate ⇌ Phosphate + ADP + Itaconyl-CoA in the cytosol. Itaconate:CoA ligase (ADP-forming) (EC 6.2.1.5), no gene assigned.
- L-threo-3-Methylaspartate ⇌ NH3 + Mesaconate in the cytosol. L-threo-3-Methylaspartate ammonia-lyase (EC 4.3.1.2), encoded by OCPOBL_11325.
- 4 H+ + ATP + H2CO3 + Butyryl-CoA → Phosphate + ADP + Ethylmalonyl-CoA in the cytosol. butanoyl-CoA:carbon-dioxide ligase (ADP-forming) (EC 6.4.1.3), encoded by OCPOBL_06145.